Cardiolipin Biosynthesis CL(18:4(6Z,9Z,12Z,15Z)/20:4(5Z,8Z,11Z,14Z)/22:5(7Z,10Z,13Z,16Z,19Z)/18:0) (SMP0660792)

Organism: Rattus norvegicus
Category: Metabolite Pathway / Metabolic

Summary:
Cardiolipin (CL) is an important component of the inner mitochondrial membrane where it constitutes about 20% of the total lipid composition. It is essential for the optimal function of numerous enzymes that are involved in mitochondrial energy metabolism (Wikipedia). Cardiolipin biosynthesis occurs mainly in the mitochondria, but there also exists an alternative synthesis route for CDP-diacylglycerol that takes place in the endoplasmic reticulum. This second route may supplement this pathway. All membrane-localized enzymes are coloured dark green in the image. First, dihydroxyacetone phosphate (or glycerone phosphate) from glycolysis is used by the cytosolic enzyme glycerol-3-phosphate dehydrogenase [NAD(+)] to synthesize sn-glycerol 3-phosphate. Second, the mitochondrial outer membrane enzyme glycerol-3-phosphate acyltransferase esterifies an acyl-group to the sn-1 position of sn-glycerol 3-phosphate to form 1-acyl-sn-glycerol 3-phosphate (lysophosphatidic acid or LPA). Third, the enzyme 1-acyl-sn-glycerol-3-phosphate acyltransferase converts LPA into phosphatidic acid (PA or 1,2-diacyl-sn-glycerol 3-phosphate) by esterifying an acyl-group to the sn-2 position of the glycerol backbone. PA is then transferred to the inner mitochondrial membrane to continue cardiolipin synthesis. Fourth, magnesium-dependent phosphatidate cytidylyltransferase catalyzes the conversion of PA into CDP-diacylglycerol. Fifth, CDP-diacylglycerol--glycerol-3-phosphate 3-phosphatidyltransferase synthesizes phosphatidylglycerophosphate (PGP). Sixth, phosphatidylglycerophosphatase and protein-tyrosine phosphatase dephosphorylates PGP to form phosphatidylglycerol (PG). Last, cardiolipin synthase catalyzes the synthesis of cardiolipin by transferring a phosphatidyl group from a second CDP-diacylglycerol to PG. It requires a divalent metal cation cofactor.

References:
PMID 15057822, PMID 22673903, PMID 15489334, PMID 15632090